Bifidobacterium longum infantis ATCC 15697 (SysBioengLab/iLR578): Tryptophan metabolism
Organism: Bifidobacterium longum subsp. infantis
5 reactions and 5 genes.

1. anthranilate synthase, EC 4.1.3.27
   chorismate + L-glutamine -> anthranilate + L-glutamate(1-) + proton + pyruvate  (cytosol)
   Genes: Blon_1065 and Blon_0076

2. anthranilate phosphoribosyltransferase, EC 2.4.2.18
   anthranilate + 5-Phospho-alpha-D-ribose 1-diphosphate -> Diphosphate + N-(5-Phospho-D-ribosyl)anthranilate  (cytosol)
   Genes: Blon_0954

3. phosphoribosylanthranilate isomerase, EC 5.3.1.24
   N-(5-Phospho-D-ribosyl)anthranilate <-> 1-(2-Carboxyphenylamino)-1-deoxy-D-ribulose 5-phosphate  (cytosol)
   Genes: Blon_1960

4. indole-3-glycerol-phosphate synthase, EC 4.1.1.48
   1-(2-Carboxyphenylamino)-1-deoxy-D-ribulose 5-phosphate + proton -> C-(3-Indolyl)-glycerol 3-phosphate + carbon dioxide + Water  (cytosol)
   Genes: Blon_1371

5. anthranilate synthase 2, EC 4.1.3.27
   chorismate + Ammonium -> anthranilate + Water + proton + pyruvate  (cytosol)
   Genes: Blon_1065 and Blon_0076

Genes: Blon_0954, Blon_1065, Blon_0076, Blon_1371, Blon_1960